Cardiolipin Biosynthesis CL(15:0/a-15:0/i-15:0/23:0) (SMP0300530, PW306173)

Organism: Mus musculus
Category: Metabolite Pathway / Metabolic
Propagated by homology from PW224202

Description:
Cardiolipin (CL) is an important component of the inner mitochondrial membrane where it constitutes about 20% of the total lipid composition. It is essential for the optimal function of numerous enzymes that are involved in mitochondrial energy metabolism (Wikipedia). Cardiolipin biosynthesis occurs mainly in the mitochondria, but there also exists an alternative synthesis route for CDP-diacylglycerol that takes place in the endoplasmic reticulum. This second route may supplement this pathway. All membrane-localized enzymes are coloured dark green in the image. First, dihydroxyacetone phosphate (or glycerone phosphate) from glycolysis is used by the cytosolic enzyme glycerol-3-phosphate dehydrogenase [NAD(+)] to synthesize sn-glycerol 3-phosphate. Second, the mitochondrial outer membrane enzyme glycerol-3-phosphate acyltransferase esterifies an acyl-group to the sn-1 position of sn-glycerol 3-phosphate to form 1-acyl-sn-glycerol 3-phosphate (lysophosphatidic acid or LPA). Third, the enzyme 1-acyl-sn-glycerol-3-phosphate acyltransferase converts LPA into phosphatidic acid (PA or 1,2-diacyl-sn-glycerol 3-phosphate) by esterifying an acyl-group to the sn-2 position of the glycerol backbone. PA is then transferred to the inner mitochondrial membrane to continue cardiolipin synthesis. Fourth, magnesium-dependent phosphatidate cytidylyltransferase catalyzes the conversion of PA into CDP-diacylglycerol. Fifth, CDP-diacylglycerol--glycerol-3-phosphate 3-phosphatidyltransferase synthesizes phosphatidylglycerophosphate (PGP). Sixth, phosphatidylglycerophosphatase and protein-tyrosine phosphatase dephosphorylates PGP to form phosphatidylglycerol (PG). Last, cardiolipin synthase catalyzes the synthesis of cardiolipin by transferring a phosphatidyl group from a second CDP-diacylglycerol to PG. It requires a divalent metal cation cofactor.

Proteins:
Glycerol-3-phosphate dehydrogenase [NAD(+)], cytoplasmic (Gpd1, P13707); Glycerol-3-phosphate dehydrogenase [NAD(+)], cytoplasmic (Gpd1, Q5DTS5); 1-Acyl-sn-glycerol-3-phosphate acyltransferase epsilon (Agpat5, Q9D1E8); 1-acyl-sn-glycerol-3-phosphate acyltransferase epsilon (Agpat5, Q8CGN6); Phosphatidate cytidylyltransferase 2 (Cds2, Q99L43); Phosphatidate cytidylyltransferase 2 (Cds2, Q6NSU1); CDP-diacylglycerol--glycerol-3-phosphate 3-phosphatidyltransferase, mitochondrial (Pgs1, Q8BHF7); CDP-diacylglycerol--glycerol-3-phosphate 3-phosphatidyltransferase, mitochondrial (Pgs1, Q8R4R7); Phosphatidylglycerophosphatase and protein-tyrosine phosphatase 1 (Ptpmt1, Q66GT5); Phosphatidylglycerophosphatase and protein-tyrosine phosphatase 1 (Ptpmt1, Q9D622); Glycerol-3-phosphate acyltransferase; Cardiolipin synthase

Genes in the diagram:
Gpam, Crls1

Metabolites:
CDP-DG(15:0/15:0); Coenzyme A; Cytidine monophosphate; Cytidine triphosphate; Dihydroxyacetone phosphate; Glycerol 3-phosphate; Hydrogen Ion; LysoPA(15:0/0:0); NAD; NADH; Oleoyl-CoA; PA(15:0/15:0); PG(16:0/16:0); PGP(15:0/15:0); Phosphate; Pyrophosphate; Tetradecanoyl-CoA ; Water

Reactions among these elements:
1. Dihydroxyacetone phosphate + NADH => Glycerol 3-phosphate + NAD; catalysed by Glycerol-3-phosphate dehydrogenase [NAD(+)], cytoplasmic (Gpd1)
2. CDP-DG(15:0/15:0) + Glycerol 3-phosphate => PGP(15:0/15:0) + Cytidine monophosphate; catalysed by CDP-diacylglycerol--glycerol-3-phosphate 3-phosphatidyltransferase, mitochondrial

References:
PMID 3027100, PMID 3755721, PMID 3015943, PMID 1721057, PMID 16682971, PMID 16141072